Arginine and proline metabolism in Faecalibacterium prausnitzii M21/2
Subsystem of AGORA 1.03 Faecalibacterium prausnitzii M21/2, a genome-scale metabolic model of Faecalibacterium prausnitzii M21/2. It holds 18 reactions and 18 genes.

reaction | equation | compartment | EC | gene rule | PMID
1P4H2CBXLAH: 1-Pyrroline-4-hydroxy-2-carboxylate aminohydrolase (decyclizing) | 1-Pyrroline-4-hydroxy-2-carboxylate + H2O + H+ ⇌ 2,5-Dioxopentanoate + Ammonium | cytosol | - | g.1374.peg.1878 | -
5DOAN: 5-deoxyadenosine nuclosidase | 5-Deoxyadenosine + H2O → 5-deoxyribose + Adenine | cytosol | - | - | -
ACOCT: N-acetylornithine carbamoyltransferase | N(2)-acetyl-L-ornithine + Carbamoyl phosphate → N-Acetyl-L-citrulline + phosphate | cytosol | - | 411485.10.peg.188 or 411485.10.peg.1913 | -
ACOTA: acetylornithine transaminase | N(2)-acetyl-L-ornithine + 2-Oxoglutarate ⇌ 2-acetamido-5-oxopentanoate + L-glutamate(1-) | cytosol | 2.6.1.11 | 411485.10.peg.1912 | -
GLU5K: glutamate 5-kinase | ATP + L-glutamate(1-) → ADP + L-Glutamate 5-phosphate | cytosol | 2.7.2.11 | 411485.10.peg.2181 | -
G5SDr: Glutamate-5-semialdehyde dehydrogenase, reversible | L-Glutamate 5-phosphate + H+ + NADPH ⇌ L-Glutamate 5-semialdehyde + NADP+ + phosphate | cytosol | - | 411485.10.peg.2182 | -
ORNTAC: ornithine transacetylase | N(2)-acetyl-L-ornithine + L-glutamate(1-) ⇌ N-acetyl-L-glutamate(2-) + Ornithine | cytosol | 2.3.1.35 | 411485.10.peg.1910 | -
ACGK: acetylglutamate kinase | N-acetyl-L-glutamate(2-) + ATP → N-acetyl-L-gamma-glutamyl phosphate(3-) + ADP | cytosol | 2.7.2.8 | 411485.10.peg.1911 | -
ADMDCr: Adenosylmethionine decarboxylase | S-Adenosyl-L-methionine + H+ ⇌ S-Adenosylmethioninamine + CO2 | cytosol | - | - | -
ARGDC: arginine decarboxylase | L-argininium(1+) + H+ → agmatinium(2+) + CO2 | cytosol | 4.1.1.19 | g.1374.peg.802 | -
AGMT: agmatinase | agmatinium(2+) + H2O → Putrescine + Urea | cytosol | 3.5.3.11 | g.1374.peg.35 | -
EHGLAT: L-Erythro-4-Hydroxyglutamate:2-Oxoglutarate Aminotransferase | 2-Oxoglutarate + erythro-4-hydroxy-L-glutamate(1-) → 4-hydroxy-2-oxoglutarate(2-) + L-glutamate(1-) | cytosol | 2.6.1.23 | g.1374.peg.1431 or g.1374.peg.1477 | -
DDPGA: 2-dehydro-3-deoxy-phosphogluconate aldolase | 4-hydroxy-2-oxoglutarate(2-) ⇌ glyoxylate + pyruvate | cytosol | 4.1.3.16, 4.1.3.42 | ((g.1374.peg.2599 or g.1374.peg.149) and (g.1374.peg.149 or g.1374.peg.2599)) or (g.1374.peg.149 or g.1374.peg.2599) | -
GGGABADr: gamma-glutamyl-gamma aminobutyric acid dehydrogenase | gamma-glutamyl-gamma-butyraldehyde + H2O + NADP+ ⇌ gamma-glutamyl-gamma aminobutyric acid + 2 H+ + NADPH | cytosol | 1.2.1.- | g.1374.peg.1521 | -
GGGABARr: Gamma-glutamyl-gamma aminobutyric acid dehydrogenase, NAD | gamma-glutamyl-gamma-butyraldehyde + H2O + NAD+ ⇌ gamma-glutamyl-gamma aminobutyric acid + 2 H+ + NADH | cytosol | - | g.1374.peg.1521 | -
MTAN: methylthioadenosine nucleosidase | 5-Methylthioadenosine + H2O → 5-Methylthio-D-ribose + Adenine | cytosol | 3.2.2.16, 3.2.2.9 | g.1374.peg.2647 and g.1374.peg.2647 | -
P5CRyr: L-ProlineNADP+ 5-oxidoreductase | NADP+ + L-proline ⇌ 1-Pyrroline-5-carboxylate + 2 H+ + NADPH | cytosol | - | 411485.10.peg.2180 | -
PRO1x: L-ProlineNAD+ 5-Oxidoreductase | NAD+ + L-proline → 1-Pyrroline-5-carboxylate + 2 H+ + NADH | cytosol | 1.5.1.2, 1.5.99.8 | g.1374.peg.1570 | -